One subsystem of AGORA 1.03 Veillonella sp. 3_1_44, a genome-scale metabolic model of Veillonella sp. 3_1_44: 12 reactions and 6 genes.

- dCMP + Water + proton <-> dUMP + Ammonium in the cytosol. DCMP Deaminase (EC 3.5.4.12), encoded by 457416.3.peg.350.
- dUMP + Water -> Deoxyuridine + hydrogenphosphate in the cytosol. 5-Nucleotidase (dUMP) (EC 3.1.3.5, 3.1.3.89), encoded by 457416.3.peg.434.
- Deoxycytidine + Water + proton -> Deoxyuridine + Ammonium in the cytosol. Deoxycytidine Deaminase (EC 3.5.4.5), encoded by 457416.3.peg.1674.
- 5,6-dihydrouracil + Water -> N-carbamoyl-beta-alaninate + proton in the cytosol. Dihydropyrimidinase (5, 6-Dihydrouracil) (EC 3.5.2.2), encoded by 457416.3.peg.660.
- 5,6-dihydrothymine + Water -> 3-Ureidoisobutyrate + proton in the cytosol. Dihydropyrimidinase (Dihydrothymine) (EC 3.5.2.2), encoded by 457416.3.peg.660.
- dUTP + Water -> dUMP + proton + Diphosphate in the cytosol. DUTP Diphosphatase (EC 3.6.1.-, 3.6.1.23, 3.6.1.9), encoded by 457416.3.peg.163.
- Water + UMP -> hydrogenphosphate + Uridine in the cytosol. 5-Nucleotidase (UMP) (EC 3.1.3.5), no gene assigned.
- hydrogenphosphate + Uridine <-> alpha-D-Ribose 1-phosphate + uracil in the cytosol. Pyrimidine-Nucleoside Phosphorylase (Uracil) (EC 2.4.2.2, 2.4.2.3), encoded by 457416.3.peg.1673.
- cytosine + alpha-D-Ribose 1-phosphate <-> Cytidine + hydrogenphosphate in the cytosol. pyrimidine nucleoside phosphorylase cytosine, encoded by 457416.3.peg.1673.
- Cytidine + Water + proton -> Ammonium + Uridine in the cytosol. Cytidine Deaminase (EC 3.5.4.5), encoded by 457416.3.peg.1674.
- CMP + Water -> Cytidine + hydrogenphosphate in the cytosol. 5-Nucleotidase (CMP) (EC 3.1.3.5, 3.1.3.91), no gene assigned.
- dTMP + Water -> hydrogenphosphate + Thymidine in the cytosol. 5-Nucleotidase (dTMP) (EC 3.1.3.35, 3.1.3.5, 3.1.3.89), no gene assigned.

Genes: 457416.3.peg.1674, 457416.3.peg.350, 457416.3.peg.660, 457416.3.peg.163, 457416.3.peg.434, 457416.3.peg.1673

Subsystem: Pyrimidine catabolism